One subsystem of Model Exported from COBRA Toolbox (esig626/Metabolic_Networks), a genome-scale metabolic model of Homo sapiens: 13 reactions and 10 genes.

- H2O + Acetyl-CoA <-> H+ + CoA + Acetate in the cytoplasm. ACOAHi, encoded by ACOT12.
- O2 + 2 H+ + NADPH + Acetone <-> H2O + NADP+ + Acetol cytosol in the cytoplasm. Acetone monooxygenase, encoded by CYP2E1.
- O2 + 2 H+ + NADPH + Acetol cytosol <-> 2 H2O + NADP+ + Methylglyoxal in the cytoplasm. Acetol monooxygenase, encoded by CYP2E1.
- 2 H+ + NADPH + Methylglyoxal <-> NADP+ + Acetol cytosol in the cytoplasm. Aldose reductase (methylglyoxal) (EC 1.1.1, 1.1.1.-), encoded by AKR1A1 or AKR7A2 or AKR1A1 or AKR1B1.
- Dihydroxyacetone phosphate <-> Phosphate + Methylglyoxal in the cytoplasm. Methylglyoxal synthase (EC 4.2.3.3), no gene assigned.
- Glyceraldehyde 3-phosphate <-> Phosphate + Methylglyoxal in the cytoplasm. Methyglyoxylate synthase 2 (from g3p), no gene assigned.
- H2O + NADP+ + Methylglyoxal <-> 3 H+ + Pyruvate + NADPH in the cytoplasm. r0055, no gene assigned.
- 2 Ferricytochrome c [mitochondrion] + L-Lactate [cytoplasm] <-> 2 H+ [cytoplasm] + Pyruvate [cytoplasm] + 2 Ferrocytochrome C [mitochondrion]. L-Lactate dehydrogenase, cytosolic/mitochondrial, encoded by CYB5D1.
- NADP+ + L-Malate <-> H+ + Pyruvate + NADPH + CO2 in the cytoplasm. Malic enzyme (NADP) (EC 1.1.1.40), encoded by ME1.
- NAD+ + L-Malate <-> H+ + NADH + CO2 + Pyruvate in the mitochondrion. Malic enzyme  NAD   mitochondrial (EC 1.1.1.38, 1.1.1.39), encoded by ME2.
- NADP+ + L-Malate <-> H+ + NADPH + CO2 + Pyruvate in the mitochondrion. Malic enzyme  NADP   mitochondrial (EC 1.1.1.40), encoded by ME2 or ME3.
- Pyruvate + ATP C10H12N5O13P3 + Bicarbonate <-> H+ + ADP C10H12N5O10P2 + Phosphate + Oxaloacetate in the mitochondrion. Pyruvate carboxylase (EC 6.4.1.1), encoded by PC or PC.
- H2O + Acetyl-CoA <-> H+ + CoA + Acetate in the mitochondrion. r0062, encoded by ACOT12.

Subsystem: Pyruvate metabolism